pyruvate fermentation to butanol I in Enterobacter hormaechei
Subsystem of Enterobacter-Hormaechei (paromita98/RECONSTRUCTION-OF-GENOME-SCALE-METABOLIC-MODEL), a genome-scale metabolic model of Enterobacter hormaechei. It holds 31 reactions and 12 genes.

- NADP + Glycerol ⇌ H+ + NADPH + D-Glyceraldehyde in the cytosol. Glycerol:NADP+ oxidoreductase (EC 1.1.1.21, 1.1.1.139), encoded by NZ_CP035385_1_4016296_4017114.
- NAD + CoA + Butanal ⇌ H+ + NADH + Butyryl-CoA in the cytosol. butanal:NAD+ oxidoreductase (CoA-acylating) (EC 1.2.1.10), encoded by NZ_CP035385_1_2650316_2652928.
- NADP + CoA + Butanal ⇌ H+ + NADPH + Butyryl-CoA in the cytosol. butanal:NADP+ oxidoreductase (CoA-acylating) (EC 1.2.1.57), encoded by NZ_CP035385_1_2650316_2652928.
- Acetyl-CoA + Butyryl-CoA ⇌ CoA + 3-Oxohexanoyl-CoA in the cytosol. butanoyl-CoA:acetyl-CoA C-butanoyltransferase (EC 2.3.1.16, 2.3.1.9), encoded by NZ_CP035385_1_2227437_2228636 or NZ_CP035385_1_3798799_3797633.
- NAD + (S)-Hydroxyhexanoyl-CoA ⇌ H+ + NADH + 3-Oxohexanoyl-CoA in the cytosol. (S)-Hydroxyhexanoyl-CoA:NAD+ oxidoreductase (EC 1.1.1.35), encoded by NZ_CP035385_1_3338516_3336381 or NZ_CP035385_1_4609742_4611928.
- NAD + (S)-3-Hydroxybutyryl-CoA ⇌ H+ + NADH + Acetoacetyl-CoA in the cytosol. (S)-3-Hydroxybutanoyl-CoA:NAD+ oxidoreductase (EC 1.1.1.35), encoded by NZ_CP035385_1_3338516_3336381 or NZ_CP035385_1_4609742_4611928.
- 2 Acetyl-CoA ⇌ CoA + Acetoacetyl-CoA in the cytosol. Acetyl-CoA:acetyl-CoA C-acetyltransferase (EC 2.3.1.16, 2.3.1.9), encoded by NZ_CP035385_1_2227434_2228636 or NZ_CP035385_1_3339826_3338519 or NZ_CP035385_1_3798808_3797645 or NZ_CP035385_1_45857_47017 or NZ_CP035385_1_4611941_4613101.
- NADP + Tryptophol ⇌ H+ + NADPH + Indoleacetaldehyde in the cytosol. indole-3-ethanol:NADP+ oxidoreductase (EC 1.1.1.2, 1.1.1.191), no gene assigned.
- (S)-3-Hydroxybutyryl-CoA ⇌ H2O + Crotonyl-CoA in the cytosol. (S)-3-Hydroxybutanoyl-CoA hydro-lyase (EC 4.2.1.150), no gene assigned.
- (R)-3-Hydroxybutanoyl-CoA ⇌ H2O + Crotonyl-CoA in the cytosol. (3R)-3-Hydroxybutanoyl-CoA hydro-lyase (EC 4.2.1.150), no gene assigned.
- H2O + H+ + Crotonyl-CoA ⇌ 3-Hydroxybutanoyl-CoA in the cytosol. rxn03874 (EC 4.2.1.150), no gene assigned.
- NAD + (S)-3-Hydroxyhexadecanoyl-CoA ⇌ H+ + NADH + 3-Oxopalmitoyl-CoA in the cytosol. (S)-3-Hydroxyhexadecanoyl-CoA:NAD+ oxidoreductase (EC 1.1.1.35), encoded by NZ_CP035385_1_3338516_3336381 or NZ_CP035385_1_4609742_4611928.
- NAD + (S)-3-Hydroxydodecanoyl-CoA ⇌ H+ + NADH + 3-Oxododecanoyl-CoA in the cytosol. (S)-3-Hydroxydodecanoyl-CoA:NAD+ oxidoreductase (EC 1.1.1.35), encoded by NZ_CP035385_1_3338516_3336381 or NZ_CP035385_1_4609742_4611928.
- NAD + (S)-Hydroxydecanoyl-CoA ⇌ H+ + NADH + 3-Oxodecanoyl-CoA in the cytosol. (S)-Hydroxydecanoyl-CoA:NAD+ oxidoreductase (EC 1.1.1.35), encoded by NZ_CP035385_1_3338516_3336381 or NZ_CP035385_1_4609742_4611928.
- NAD + (S)-Hydroxyoctanoyl-CoA ⇌ H+ + NADH + 3-Oxooctanoyl-CoA in the cytosol. (S)-Hydroxyoctanoyl-CoA:NAD+ oxidoreductase (EC 1.1.1.35), encoded by NZ_CP035385_1_3338516_3336381 or NZ_CP035385_1_4609742_4611928.
- NAD + 3alpha,7alpha,24-Trihydroxy-5beta-cholestanoyl-CoA ⇌ H+ + NADH + 3alpha,7alpha-Dihydroxy-5beta-24-oxocholestanoyl-CoA in the cytosol. 3alpha,7alpha,24-trihydroxy-5beta-cholestanoyl-CoA:NAD+ oxidoreductase (EC 1.1.1.35), encoded by NZ_CP035385_1_3338516_3336381 or NZ_CP035385_1_4609742_4611928.
- NAD + 3alpha,7alpha,12alpha,24-Tetrahydroxy-5beta-cholestanoyl-CoA ⇌ H+ + NADH + 3alpha,7alpha,12alpha-Trihydroxy-5beta-24-oxocholestanoyl-CoA in the cytosol. 3alpha,7alpha,12alpha,24-tetrahydroxy-5beta-cholestanoyl-CoA:NAD+ oxidoreductase (EC 1.1.1.35), encoded by NZ_CP035385_1_3338516_3336381 or NZ_CP035385_1_4609742_4611928.
- NAD + (24R,25R)-3alpha,7alpha,12alpha,24-Tetrahydroxy-5beta-cholestan-26- oyl-CoA ⇌ H+ + NADH + 3alpha,7alpha,12alpha-Trihydroxy-5beta-24-oxocholestanoyl-CoA in the cytosol. 3alpha,7alpha,12alpha,24-tetrahydroxy-5beta-cholestanoyl-CoA:NAD+ oxidoreductase (EC 1.1.1.35), encoded by NZ_CP035385_1_3338516_3336381 or NZ_CP035385_1_4609742_4611928.
- NAD + (Hydroxymethylphenyl)succinyl-CoA ⇌ H+ + NADH + Benzoylsuccinyl-CoA in the cytosol. (3S)-3-Hydroxyacyl-CoA:NAD+ oxidoreductase (EC 1.1.1.35), encoded by NZ_CP035385_1_3338516_3336381 or NZ_CP035385_1_4609742_4611928.
- H+ + NADH + 3-Oxoadipyl-CoA → NAD + (3S)-3-Hydroxyadipyl-CoA in the cytosol. (S)-3-hydroxyacyl-CoA:NAD+ oxidoreductase (EC 1.1.1.35), encoded by NZ_CP035385_1_3338516_3336381 or NZ_CP035385_1_4609742_4611928.
- NAD + (S)-3-Hydroxyacyl-CoA ⇌ H+ + NADH + 3-Oxoacyl-CoA in the cytosol. (3S)-3-Hydroxyacyl-CoA:NAD+ oxidoreductase (EC 1.1.1.35), encoded by NZ_CP035385_1_3338516_3336381 or NZ_CP035385_1_4609742_4611928.
- H+ + NADH + 3-Oxotetradecanoyl-CoA → NAD + (S)-3-Hydroxytetradecanoyl-CoA in the cytosol. (S)-3-Hydroxytetradecanoyl-CoA:NAD+ oxidoreductase (EC 1.1.1.35), encoded by NZ_CP035385_1_3338516_3336381 or NZ_CP035385_1_4609742_4611928.
- NAD + 3-Hydroxy-OPC8-CoA ⇌ H+ + NADH + 3-Oxo-OPC8-CoA in the cytosol. rxn07680 (EC 1.1.1.35), encoded by NZ_CP035385_1_3338516_3336381 or NZ_CP035385_1_4609742_4611928.
- NAD + 3-Hydroxy-OPC6-CoA ⇌ H+ + NADH + 3-Oxo-OPC6-CoA in the cytosol. rxn07684 (EC 1.1.1.35), encoded by NZ_CP035385_1_3338516_3336381 or NZ_CP035385_1_4609742_4611928.
- NAD + 3-Hydroxy-OPC4-CoA ⇌ H+ + NADH + 3-Oxo-OPC4-CoA in the cytosol. rxn07688 (EC 1.1.1.35), encoded by NZ_CP035385_1_3338516_3336381 or NZ_CP035385_1_4609742_4611928.
- NAD + 3-Hydroxy-5-methylhex-4-enoyl-CoA ⇌ H+ + NADH + 5-Methyl-3-oxo-4-hexenoyl-CoA in the cytosol. 3-hydroxy-5-methylhex-4-enoyl-CoA:NAD+ oxidoreductase (EC 1.1.1.35), encoded by NZ_CP035385_1_3338516_3336381 or NZ_CP035385_1_4609742_4611928.
- NAD + (S)-3-Hydroxyoctadecanoyl-CoA → H+ + NADH + 3-Oxostearoyl-CoA in the cytosol. 3-hydroxyacyl-CoA dehydrogenase (3-oxooctadecanoyl-CoA) (EC 1.1.1.35), encoded by NZ_CP035385_1_3338516_3336381 or NZ_CP035385_1_4609742_4611928.
- NAD + (2R)-3-hydroxy-2-methylpropanoate ⇌ H+ + NADH + (2S)-2-methyl-3-oxopropanoate in the cytosol. 3-Hydroxy-2-methylpropanoate:NAD+ oxidoreductase (EC 1.1.1.35), encoded by NZ_CP035385_1_3338516_3336381 or NZ_CP035385_1_4609742_4611928.
- H+ + CO2 + Acetyl-CoA + 2 Reducedferredoxin ⇌ Pyruvate + CoA + 2 Oxidizedferredoxin in the cytosol. pyruvate ferredoxin oxidoreductase (EC 1.2.7.1), encoded by NZ_CP035385_1_2494561_2498061.
- 2 H+ + Pyruvate + CoA + FMN → CO2 + Acetyl-CoA + FMNH2 in the cytosol. PDH2 (EC 1.2.7.1, 1.2.7.2), no gene assigned.
- CoA + 2-Oxobutyrate + 2 Oxidizedferredoxin → H+ + CO2 + Propionyl-CoA + 2 Reducedferredoxin in the cytosol. 2-oxobutanoate:ferredoxin 2-oxidoreductase (CoA-propionylating) (EC 1.2.7.1, 1.2.7.2), no gene assigned.